One subsystem of CC (cumbof/muODE), a genome-scale metabolic model of an organism or community that the file does not name: 4 reactions and 1 gene.

1. D-glucose-6-phosphate aldose-ketose-isomerase, EC 5.3.1.9
   D-glucose-6-phosphate <-> D-fructose-6-phosphate  (cytosol)
   Genes: CP102277_1_2730

2. beta-D-Glucose 6-phosphate ketol-isomerase, EC 5.3.1.9
   beta-D-Glucose 6-phosphate <-> D-fructose-6-phosphate  (cytosol)
   Genes: CP102277_1_2730

3. alpha-D-Glucose 6-phosphate ketol-isomerase, EC 5.3.1.9
   D-glucose-6-phosphate <-> beta-D-Glucose 6-phosphate  (cytosol)
   Genes: CP102277_1_2730

4. alpha-D-Glucose 6-phosphate ketol-isomerase, EC 5.3.1.9
   6-O-phosphonato-alpha-D-glucopyranose <-> 6-O-phosphonato-beta-D-fructofuranose  (cytosol)
   Genes: CP102277_1_2730

Subsystem: formaldehyde oxidation I